One subsystem of MAG4 (Sahak212/metabolic_models), a genome-scale metabolic model of an organism or community that the file does not name: 6 reactions and 5 genes.

- ATP + CoA + 4-Coumarate -> PPi + H+ + AMP + 4-Coumaroyl-CoA in the cytosol. 4-Coumarate:CoA ligase (AMP-forming) (EC 6.2.1.12), encoded by contig_4_25535_27625. KEGG R01616; MetaNetX MNXR94998.
- ATP + CoA + Caffeate -> PPi + H+ + AMP + Caffeoyl-CoA in the cytosol. Caffeate:CoA ligase (AMP-forming) (EC 6.2.1.12), encoded by contig_4_25535_27625. KEGG R01943; MetaNetX MNXR96446.
- ATP + CoA + Ferulate -> PPi + H+ + AMP + Feruloyl-CoA in the cytosol. Ferulate:CoA ligase (AMP-forming) (EC 6.2.1.34), encoded by contig_1_38760_37165 or contig_2_708252_709658 or contig_2_866270_867724 or contig_3_343738_345120 or contig_4_25535_27625. KEGG R02194; MetaNetX MNXR99582.
- ATP + CoA + Sinapate -> PPi + H+ + AMP + Sinapoyl-CoA in the cytosol. Sinapate:CoA ligase (AMP-forming) (EC 6.2.1.12), encoded by contig_4_25535_27625. KEGG R02221; MetaNetX MNXR107386.
- ATP + CoA + (E)-Cinnamate -> PPi + H+ + AMP + Cinnamoyl-CoA in the cytosol. trans-Cinnamate:CoA ligase (AMP-forming) (EC 6.2.1.12), encoded by contig_4_25535_27625. KEGG R02255; MetaNetX MNXR107411.
- ATP + CoA + 5-Hydroxyferulate -> PPi + AMP + 5-Hydroxyferuloyl-CoA in the cytosol. 4-coumarate:CoA ligase (AMP-forming) (EC 6.2.1.12), encoded by contig_4_25535_27625. KEGG R06583; MetaNetX MNXR110369.

Genes: contig_4_25535_27625, contig_1_38760_37165, contig_2_708252_709658, contig_2_866270_867724, contig_3_343738_345120

Subsystem: Amaryllidacea alkaloids biosynthesis